A KEGG organism pathway
Organism: Sphingopyxis sp. 113P3 (Prokaryotes > Bacteria > Alphaproteobacteria > Sphingopyxis)
Projected from a reference pathway through KEGG orthologs, so not all of it need apply to this organism.

## Genes
LH20_05640: DNA polymerase III subunit epsilon [K02342; EC 2.7.7.7]
LH20_20995: DNA polymerase III subunit epsilon [K02342; EC 2.7.7.7]
LH20_11495: DNA polymerase III subunit alpha [K02337; EC 2.7.7.7]
LH20_07570: DNA polymerase III subunit gamma/tau [K02343; EC 2.7.7.7]
LH20_11915: DNA-directed DNA polymerase [K02341; EC 2.7.7.7]
LH20_21540: DNA polymerase III subunit delta [K02340; EC 2.7.7.7]
LH20_11765: DNA polymerase III subunit chi [K02339; EC 2.7.7.7]
LH20_02780: DNA polymerase III subunit beta [K02338; EC 2.7.7.7]
LH20_08465: DNA helicase [K02314; EC 5.6.2.3]
LH20_11090: replicative DNA helicase [K02314; EC 5.6.2.3]
LH20_15045: DNA primase [K02316; EC 2.7.7.101]
LH20_04755: hypothetical protein [K03111]
LH20_21365: single-stranded DNA-binding protein [K03111]
LH20_22245: single-stranded DNA-binding protein [K03111]
LH20_10075: ribonuclease HI [K03469; EC 3.1.26.4]
rnhB (LH20_10250): ribonuclease HII [K03470; EC 3.1.26.4]
LH20_01605: DNA polymerase [K02335; EC 2.7.7.7]
LH20_03525: NAD-dependent DNA ligase LigA [K01972; EC 6.5.1.2]

This pathway is DNA replication - Sphingopyxis sp. 113P3.
KEGG pathway sphp03030
Class: Genetic Information Processing > Replication and repair
